A KEGG organism pathway
Organism: Thermovibrio ammonificans (Prokaryotes > Bacteria > Aquificota > Thermovibrio)
Projected from a reference pathway through KEGG orthologs, so not all of it need apply to this organism.

[Reactions]
- Phenol => 4-Hydroxybenzoate. 4-Hydroxybenzoate <=> Phenol + CO2 (R01238, EC 4.1.1.61). Catalysed by flavin prenyltransferase: Theam_0492.

Name of this pathway: Degradation of aromatic compounds - Thermovibrio ammonificans
KEGG pathway tam01220
Class: Pathway map
